# Inositol phosphate metabolism - Legionella pneumophila subsp. pneumophila LPE509
KEGG pathway lpu00562
Organism: Legionella pneumophila subsp. pneumophila LPE509 (Prokaryotes > Bacteria > other Gammaproteobacteria > Legionella)
Derived from the reference map by orthology, which does not show that the pathway is active here.
Class: Metabolism > Carbohydrate metabolism

Reactions:
* 1D-myo-Inositol 3-phosphate => myo-Inositol. 1D-myo-Inositol 3-phosphate + H2O <=> myo-Inositol + Orthophosphate (R01187, EC 3.1.3.25). Catalysed by myo-inositol-1(or 4)-monophosphatase: LPE509_01442.
* Inositol 1-phosphate => myo-Inositol. Inositol 1-phosphate + H2O <=> myo-Inositol + Orthophosphate (R01185, EC 3.1.3.25). Catalysed by myo-inositol-1(or 4)-monophosphatase: LPE509_01442.
* myo-Inositol <=> 2,4,6/3,5-Pentahydroxycyclohexanone. myo-Inositol + NAD+ <=> 2,4,6/3,5-Pentahydroxycyclohexanone + NADH + H+ (R01183, EC 1.1.1.18). Catalysed by myo-inositol 2-dehydrogenase / D-chiro-inositol 1-dehydrogenase: LPE509_01543.
* 2,4,6/3,5-Pentahydroxycyclohexanone <=> 3D-3,5/4-Trihydroxycyclohexane-1,2-dione. 2,4,6/3,5-Pentahydroxycyclohexanone <=> 3D-3,5/4-Trihydroxycyclohexane-1,2-dione + H2O (R02782, EC 4.2.1.44). Catalysed by inosose dehydratase: LPE509_01546.
* 3D-3,5/4-Trihydroxycyclohexane-1,2-dione => 5-Deoxy-D-glucuronate. 3D-3,5/4-Trihydroxycyclohexane-1,2-dione + H2O <=> 5-Deoxy-D-glucuronate (R08603, EC 3.7.1.22). Catalysed by 3D-(3,5/4)-trihydroxycyclohexane-1,2-dione acylhydrolase (decyclizing): LPE509_01545.
* 2-Deoxy-5-keto-D-gluconic acid => 2-Deoxy-5-keto-D-gluconic acid 6-phosphate. 2-Deoxy-5-keto-D-gluconic acid + ATP <=> 2-Deoxy-5-keto-D-gluconic acid 6-phosphate + ADP (R05661, EC 2.7.1.92). Catalysed by 5-dehydro-2-deoxygluconokinase: LPE509_01544.
* 3-Oxopropanoate => Acetyl-CoA. 3-Oxopropanoate + CoA + NAD+ <=> Acetyl-CoA + CO2 + NADH + H+ (R00705, EC 1.2.1.18, 1.2.1.27). Catalysed by malonate-semialdehyde dehydrogenase (acetylating) / methylmalonate-semialdehyde dehydrogenase: LPE509_03109.
* 3-Oxopropanoate => Acetyl-CoA. 3-Oxopropanoate + CoA + NADP+ <=> Acetyl-CoA + CO2 + NADPH + H+ (R00706, EC 1.2.1.18). Catalysed by malonate-semialdehyde dehydrogenase (acetylating) / methylmalonate-semialdehyde dehydrogenase: LPE509_03109.
* Glycerone phosphate => D-Glyceraldehyde 3-phosphate. D-Glyceraldehyde 3-phosphate <=> Glycerone phosphate (R01015, EC 5.3.1.1). Catalysed by triosephosphate isomerase (TIM): LPE509_00238.
* myo-Inositol 4-phosphate => myo-Inositol. myo-Inositol 4-phosphate + H2O <=> myo-Inositol + Orthophosphate (R01186, EC 3.1.3.25). Catalysed by myo-inositol-1(or 4)-monophosphatase: LPE509_01442.
* 1D-chiro-Inositol <=> 1-Keto-D-chiro-inositol. 1D-chiro-Inositol + NAD+ <=> 1-Keto-D-chiro-inositol + NADH + H+ (R09951, EC 1.1.1.369). Catalysed by myo-inositol 2-dehydrogenase / D-chiro-inositol 1-dehydrogenase: LPE509_01543.
